chitin degradation to ethanol in Treponema bryantii NK4A124
Subsystem of Treponema_bryantii_NK4A124_[TrebryNK4A124_FD]-draft (thh32/MiMiC2), a genome-scale metabolic model of Treponema bryantii NK4A124. It holds 4 reactions and 3 genes.

1. oxaloacetate carboxy-lyase (pyruvate-forming), EC 4.1.1.112, 4.1.1.3, 7.2.4.2
   H+ + Oxaloacetate → CO2 + Pyruvate  (cytosol)
   Genes: scaffold00019_29765_28032

2. Acetate:CoA ligase (AMP-forming), EC 6.2.1.1
   ATP + CoA + Acetate → H+ + AMP + PPi + Acetyl-CoA  (cytosol)
   Genes: scaffold00008_129241_127694 or scaffold00009_126757_125171

3. ATP:acetate adenylyltransferase, EC 6.2.1.1
   ATP + Acetate → PPi + Acetyl adenylate  (cytosol)
   Genes: scaffold00008_129241_127694 or scaffold00009_126757_125171

4. acetyl adenylate:CoA acetyltransferase, EC 6.2.1.1
   CoA + Acetyl adenylate → H+ + AMP + Acetyl-CoA  (cytosol)
   Genes: scaffold00008_129241_127694 or scaffold00009_126757_125171

Genes: scaffold00019_29765_28032, scaffold00008_129241_127694, scaffold00009_126757_125171